Pathway: Fatty acid metabolism - Thermovibrio ammonificans
KEGG pathway tam01212
Organism: Thermovibrio ammonificans (Prokaryotes > Bacteria > Aquificota > Thermovibrio)
The steps and any description are KEGG's general ones. This genome's genes are matched to them by orthology.
Class: Pathway map

Fatty acid biosynthesis, elongation (module M00083, complete in this genome)
1) Acetyl-[acyl-carrier protein] + Malonyl-[acyl-carrier protein] => Acetoacetyl-[acp]. Acetyl-[acyl-carrier protein] + Malonyl-[acyl-carrier protein] <=> Acetoacetyl-[acp] + CO2 + Acyl-carrier protein (R04355, EC 2.3.1.179). Catalysed by 3-oxoacyl-[acyl-carrier-protein] synthase II: Theam_0611.
2) Acetoacetyl-[acp] => (3R)-3-Hydroxybutanoyl-[acyl-carrier protein]. (3R)-3-Hydroxybutanoyl-[acyl-carrier protein] + NADP+ <=> Acetoacetyl-[acp] + NADPH + H+ (R04533, EC 1.1.1.100). Catalysed by 3-oxoacyl-[acyl-carrier protein] reductase: Theam_0393.
3) (3R)-3-Hydroxybutanoyl-[acyl-carrier protein] => But-2-enoyl-[acyl-carrier protein]. (3R)-3-Hydroxybutanoyl-[acyl-carrier protein] <=> But-2-enoyl-[acyl-carrier protein] + H2O (R04428, EC 4.2.1.59). Catalysed by 3-hydroxyacyl-[acyl-carrier-protein] dehydratase: Theam_0617.
4) But-2-enoyl-[acyl-carrier protein] => Butyryl-[acp]. Butyryl-[acp] + NAD+ <=> But-2-enoyl-[acyl-carrier protein] + NADH + H+ (R04429, EC 1.3.1.9). Catalysed by enoyl-[acyl-carrier protein] reductase II: Theam_0911.
5) Butyryl-[acp] + Malonyl-[acyl-carrier protein] => 3-Oxohexanoyl-[acp]. Butyryl-[acp] + Malonyl-[acyl-carrier protein] <=> 3-Oxohexanoyl-[acp] + CO2 + Acyl-carrier protein (R04952, EC 2.3.1.179). Catalysed by 3-oxoacyl-[acyl-carrier-protein] synthase II: Theam_0611.
6) 3-Oxohexanoyl-[acp] => (3R)-3-Hydroxyhexanoyl-[acyl-carrier protein]. (3R)-3-Hydroxyhexanoyl-[acyl-carrier protein] + NADP+ <=> 3-Oxohexanoyl-[acp] + NADPH + H+ (R04953, EC 1.1.1.100). Catalysed by 3-oxoacyl-[acyl-carrier protein] reductase: Theam_0393.
7) (3R)-3-Hydroxyhexanoyl-[acyl-carrier protein] => trans-Hex-2-enoyl-[acp]. (3R)-3-Hydroxyhexanoyl-[acyl-carrier protein] <=> trans-Hex-2-enoyl-[acp] + H2O (R04954, EC 4.2.1.59). Catalysed by 3-hydroxyacyl-[acyl-carrier-protein] dehydratase: Theam_0617.
8) trans-Hex-2-enoyl-[acp] => Hexanoyl-[acp]. Hexanoyl-[acp] + NAD+ <=> trans-Hex-2-enoyl-[acp] + NADH + H+ (R04955, EC 1.3.1.9). Catalysed by enoyl-[acyl-carrier protein] reductase II: Theam_0911.
9) Hexanoyl-[acp] + Malonyl-[acyl-carrier protein] => 3-Oxooctanoyl-[acp]. Hexanoyl-[acp] + Malonyl-[acyl-carrier protein] <=> 3-Oxooctanoyl-[acp] + CO2 + Acyl-carrier protein (R04957, EC 2.3.1.179). Catalysed by 3-oxoacyl-[acyl-carrier-protein] synthase II: Theam_0611.
10) 3-Oxooctanoyl-[acp] => (3R)-3-Hydroxyoctanoyl-[acyl-carrier protein]. (3R)-3-Hydroxyoctanoyl-[acyl-carrier protein] + NADP+ <=> 3-Oxooctanoyl-[acp] + NADPH + H+ (R04536, EC 1.1.1.100). Catalysed by 3-oxoacyl-[acyl-carrier protein] reductase: Theam_0393.
11) (3R)-3-Hydroxyoctanoyl-[acyl-carrier protein] => trans-Oct-2-enoyl-[acp]. (3R)-3-Hydroxyoctanoyl-[acyl-carrier protein] <=> trans-Oct-2-enoyl-[acp] + H2O (R04537, EC 4.2.1.59). Catalysed by 3-hydroxyacyl-[acyl-carrier-protein] dehydratase: Theam_0617.
12) trans-Oct-2-enoyl-[acp] => Octanoyl-[acp]. Octanoyl-[acp] + NAD+ <=> trans-Oct-2-enoyl-[acp] + NADH + H+ (R04958, EC 1.3.1.9). Catalysed by enoyl-[acyl-carrier protein] reductase II: Theam_0911.
13) Octanoyl-[acp] + Malonyl-[acyl-carrier protein] => 3-Oxodecanoyl-[acp]. Octanoyl-[acp] + Malonyl-[acyl-carrier protein] <=> 3-Oxodecanoyl-[acp] + CO2 + Acyl-carrier protein (R04960, EC 2.3.1.179). Catalysed by 3-oxoacyl-[acyl-carrier-protein] synthase II: Theam_0611.
14) 3-Oxodecanoyl-[acp] => (3R)-3-Hydroxydecanoyl-[acyl-carrier protein]. (3R)-3-Hydroxydecanoyl-[acyl-carrier protein] + NADP+ <=> 3-Oxodecanoyl-[acp] + NADPH (R04534, EC 1.1.1.100). Catalysed by 3-oxoacyl-[acyl-carrier protein] reductase: Theam_0393.
15) (3R)-3-Hydroxydecanoyl-[acyl-carrier protein] => trans-Dec-2-enoyl-[acp]. (3R)-3-Hydroxydecanoyl-[acyl-carrier protein] <=> trans-Dec-2-enoyl-[acp] + H2O (R04535, EC 4.2.1.59). Catalysed by 3-hydroxyacyl-[acyl-carrier-protein] dehydratase: Theam_0617.
16) trans-Dec-2-enoyl-[acp] => Decanoyl-[acp]. Decanoyl-[acp] + NAD+ <=> trans-Dec-2-enoyl-[acp] + NADH + H+ (R04961, EC 1.3.1.9). Catalysed by enoyl-[acyl-carrier protein] reductase II: Theam_0911.
17) Decanoyl-[acp] + Malonyl-[acyl-carrier protein] => 3-Oxododecanoyl-[acp]. Decanoyl-[acp] + Malonyl-[acyl-carrier protein] <=> 3-Oxododecanoyl-[acp] + CO2 + Acyl-carrier protein (R04963, EC 2.3.1.179). Catalysed by 3-oxoacyl-[acyl-carrier-protein] synthase II: Theam_0611.
18) 3-Oxododecanoyl-[acp] => (3R)-3-Hydroxydodecanoyl-[acyl-carrier protein]. (3R)-3-Hydroxydodecanoyl-[acyl-carrier protein] + NADP+ <=> 3-Oxododecanoyl-[acp] + NADPH + H+ (R04964, EC 1.1.1.100). Catalysed by 3-oxoacyl-[acyl-carrier protein] reductase: Theam_0393.
19) (3R)-3-Hydroxydodecanoyl-[acyl-carrier protein] => trans-Dodec-2-enoyl-[acp]. (3R)-3-Hydroxydodecanoyl-[acyl-carrier protein] <=> trans-Dodec-2-enoyl-[acp] + H2O (R04965, EC 4.2.1.59). Catalysed by 3-hydroxyacyl-[acyl-carrier-protein] dehydratase: Theam_0617.
20) trans-Dodec-2-enoyl-[acp] => Dodecanoyl-[acyl-carrier protein]. Dodecanoyl-[acyl-carrier protein] + NAD+ <=> trans-Dodec-2-enoyl-[acp] + NADH + H+ (R04724, EC 1.3.1.9). Catalysed by enoyl-[acyl-carrier protein] reductase II: Theam_0911.
21) Dodecanoyl-[acyl-carrier protein] + Malonyl-[acyl-carrier protein] => 3-Oxotetradecanoyl-[acp]. Dodecanoyl-[acyl-carrier protein] + Malonyl-[acyl-carrier protein] <=> 3-Oxotetradecanoyl-[acp] + CO2 + Acyl-carrier protein (R04726, EC 2.3.1.179). Catalysed by 3-oxoacyl-[acyl-carrier-protein] synthase II: Theam_0611.
22) 3-Oxotetradecanoyl-[acp] => (3R)-3-Hydroxytetradecanoyl-[acyl-carrier protein]. (3R)-3-Hydroxytetradecanoyl-[acyl-carrier protein] + NADP+ <=> 3-Oxotetradecanoyl-[acp] + NADPH + H+ (R04566, EC 1.1.1.100). Catalysed by 3-oxoacyl-[acyl-carrier protein] reductase: Theam_0393.
23) (3R)-3-Hydroxytetradecanoyl-[acyl-carrier protein] => trans-Tetradec-2-enoyl-[acp]. (3R)-3-Hydroxytetradecanoyl-[acyl-carrier protein] <=> trans-Tetradec-2-enoyl-[acp] + H2O (R04568, EC 4.2.1.59). Catalysed by 3-hydroxyacyl-[acyl-carrier-protein] dehydratase: Theam_0617.
24) trans-Tetradec-2-enoyl-[acp] => Tetradecanoyl-[acp]. Tetradecanoyl-[acp] + NAD+ <=> trans-Tetradec-2-enoyl-[acp] + NADH + H+ (R04966, EC 1.3.1.9). Catalysed by enoyl-[acyl-carrier protein] reductase II: Theam_0911.
25) Tetradecanoyl-[acp] + Malonyl-[acyl-carrier protein] => 3-Oxohexadecanoyl-[acp]. Tetradecanoyl-[acp] + Malonyl-[acyl-carrier protein] <=> 3-Oxohexadecanoyl-[acp] + CO2 + Acyl-carrier protein (R04968, EC 2.3.1.179). Catalysed by 3-oxoacyl-[acyl-carrier-protein] synthase II: Theam_0611.
26) 3-Oxohexadecanoyl-[acp] => (3R)-3-Hydroxypalmitoyl-[acyl-carrier protein]. (3R)-3-Hydroxypalmitoyl-[acyl-carrier protein] + NADP+ <=> 3-Oxohexadecanoyl-[acp] + NADPH + H+ (R04543, EC 1.1.1.100). Catalysed by 3-oxoacyl-[acyl-carrier protein] reductase: Theam_0393.
27) (3R)-3-Hydroxypalmitoyl-[acyl-carrier protein] => trans-Hexadec-2-enoyl-[acp]. (3R)-3-Hydroxypalmitoyl-[acyl-carrier protein] <=> trans-Hexadec-2-enoyl-[acp] + H2O (R04544, EC 4.2.1.59). Catalysed by 3-hydroxyacyl-[acyl-carrier-protein] dehydratase: Theam_0617.
28) trans-Hexadec-2-enoyl-[acp] => Hexadecanoyl-[acp]. Hexadecanoyl-[acp] + NAD+ <=> trans-Hexadec-2-enoyl-[acp] + NADH + H+ (R04969, EC 1.3.1.9). Catalysed by enoyl-[acyl-carrier protein] reductase II: Theam_0911.

Fatty acid biosynthesis, initiation (module M00082, complete in this genome)
1) Acetyl-CoA => Malonyl-CoA. ATP + Acetyl-CoA + HCO3- <=> ADP + Orthophosphate + Malonyl-CoA (R00742, EC 6.4.1.2). Catalysed by acetyl-CoA carboxylase, biotin carboxylase subunit: Theam_0222; acetyl-CoA carboxylase carboxyl transferase subunit alpha: Theam_1503; acetyl-CoA carboxylase carboxyl transferase subunit beta: Theam_0308; acetyl-CoA carboxylase biotin carboxyl carrier protein: Theam_0221.
2) Malonyl-CoA => Malonyl-[acyl-carrier protein]. Malonyl-CoA + Acyl-carrier protein <=> CoA + Malonyl-[acyl-carrier protein] (R01626, EC 2.3.1.39). Catalysed by [acyl-carrier-protein] S-malonyltransferase: Theam_0984.
3) From the substrate of step 1: Acetyl-CoA => Acetyl-[acyl-carrier protein]. Reaction R01624. No gene is listed for this step.
4) Acetyl-[acyl-carrier protein] + Malonyl-[acyl-carrier protein] => Acetoacetyl-[acp]. Reaction R04355 (Theam_0611), as in step 1 of module M00083.
  Alternative to steps 3-4: Acetyl-CoA + Malonyl-[acyl-carrier protein] => Acetoacetyl-[acp]. Acetyl-CoA + Malonyl-[acyl-carrier protein] <=> Acetoacetyl-[acp] + CoA + CO2 (R10707, EC 2.3.1.180). Catalysed by 3-oxoacyl-[acyl-carrier-protein] synthase III: Theam_0912.

Further reactions
  Hexadecanoic acid => Palmitoyl-CoA. ATP + Hexadecanoic acid + CoA <=> AMP + Palmitoyl-CoA + Diphosphate (R01280, EC 6.2.1.3). Catalysed by long-chain-fatty-acid---CoA ligase: Theam_1265.
  Hexadecanoyl-[acp] => 3-Oxostearoyl-[acp]. Hexadecanoyl-[acp] + Malonyl-[acyl-carrier protein] <=> 3-Oxostearoyl-[acp] + Acyl-carrier protein + CO2 (R07762, EC 2.3.1.179). Catalysed by 3-oxoacyl-[acyl-carrier-protein] synthase II: Theam_0611.
  3-Oxostearoyl-[acp] => (3R)-3-Hydroxyoctadecanoyl-[acyl-carrier protein]. 3-Oxostearoyl-[acp] + NADPH + H+ <=> (3R)-3-Hydroxyoctadecanoyl-[acyl-carrier protein] + NADP+ (R07763, EC 1.1.1.100). Catalysed by 3-oxoacyl-[acyl-carrier protein] reductase: Theam_0393.
  (3R)-3-Hydroxyoctadecanoyl-[acyl-carrier protein] => (2E)-Octadecenoyl-[acp]. (3R)-3-Hydroxyoctadecanoyl-[acyl-carrier protein] <=> (2E)-Octadecenoyl-[acp] + H2O (R07764, EC 2.3.1.-, 4.2.1.-). Catalysed by 3-hydroxyacyl-[acyl-carrier-protein] dehydratase: Theam_0617.
  (2E)-Octadecenoyl-[acp] => Octadecanoyl-[acyl-carrier protein]. (2E)-Octadecenoyl-[acp] + NADH + H+ <=> Octadecanoyl-[acyl-carrier protein] + NAD+ (R07765, EC 1.3.1.9). Catalysed by enoyl-[acyl-carrier protein] reductase II: Theam_0911.

Modules complete in this genome
  beta-Oxidation, acyl-CoA synthesis (M00086)
  Fatty acid biosynthesis, initiation (M00082)
  Fatty acid biosynthesis, elongation (M00083)
